Methionine Metabolism in Prevotella micans DSM 21469 JCM 16134
Subsystem of EMBL GEMs Prevotella micans DSM 21469 JCM 16134, a genome-scale metabolic model of Prevotella micans DSM 21469 JCM 16134. It holds 9 reactions and 6 genes.
The model file names no subsystems; reactions are grouped by the subsystem or pathway that their identifiers have in BiGG, VMH, KEGG or MetaCyc, so a group may be only a fragment of its pathway.

- S-Adenosyl-L-homocysteine + H2O → Adenine + S-Ribosyl-L-homocysteine in the cytosol. S-adenosylhomocysteine nucleosidase (EC 3.2.2.9), encoded by WP_006951120.1.
- S-Ribosyl-L-homocysteine → 4,5-dihydroxy-2,3-pentanedione + L-Homocysteine in the cytosol. S-ribosylhomocysteine cleavage enzyme (EC 4.4.1.21), encoded by WP_006951119.1.
- 4,5-dihydroxy-2,3-pentanedione → (2R,4S)-2-methyl-2,4-dihydroxydihydrofuran-3-one in the cytosol. 4,5-dihydroxy-2,3-pentanedione cyclization (spontaneous), spontaneous (no gene).
- H2O + (2R,4S)-2-methyl-2,4-dihydroxydihydrofuran-3-one → (2R,4S)-2-methyl-2,3,3,4-tetrahydroxytetrahydrofuran in the cytosol. (2R,4S)-2-methyl-2,3,3,4-tetrahydroxytetrahydrofuran synthesis (spontaneous), spontaneous (no gene).
- 5-Methyltetrahydrofolate + L-Homocysteine → L-Methionine + 5,6,7,8-Tetrahydrofolate in the cytosol. METS (EC 2.1.1.13), no gene assigned.
- ATP + H2O + L-Methionine → S-Adenosyl-L-methionine + Phosphate + Diphosphate in the cytosol. Methionine adenosyltransferase (EC 2.5.1.6), encoded by WP_006953266.1.
- Hydrogen peroxide + L-Methionine → H2O + L-Methionine Sulfoxide in the cytosol. Methionine oxidation (spontaneous), spontaneous (no gene).
- L-Methionine Sulfoxide + Reduced thioredoxin → H2O + L-Methionine + Oxidized thioredoxin in the cytosol. L-methionine-S-oxide reductase (EC 1.8.4.14), encoded by WP_006951513.1 and WP_006951841.1.
- L-Cystathionine + H2O → L-Homocysteine + Ammonium + Pyruvate in the cytosol. Cystathionine b-lyase (EC 4.4.1.8), encoded by WP_006951508.1.

Genes: WP_006951120.1, WP_006951508.1, WP_006953266.1, WP_006951513.1, WP_006951841.1, WP_006951119.1